Organism: Oxalobacter formigenes HOxBLS
Category: Metabolite Pathway / Metabolic
Propagated by homology from SMP0001767

## Description
Phospholipids are membrane components in E. coli. The major phospholipids of E. coli are phosphatidylethanolamine, phosphatidylglycerol, and cardiolipin. All phospholipids contain sn-glycerol-3-phosphate esterified with fatty acids at the sn-1 and sn-2 positions. The reaction starts from a glycerone phosphate (dihydroxyacetone phosphate) produced in glycolysis. The glycerone phosphate is transformed into an sn-glycerol 3-phosphate (glycerol 3 phosphate) by NADPH-driven glycerol-3-phosphate dehydrogenase. sn-Glycerol 3-phosphate is transformed to a 1-acyl-sn-glycerol 3-phosphate (lysophosphatidic acid). This can be achieved by an sn-glycerol-3-phosphate acyltransferase that interacts either with a long-chain acyl-CoA or with an acyl-[acp]. The 1-acyl-sn-glycerol 3-phosphate is transformed into a 1,2-diacyl-sn-glycerol 3-phosphate (phosphatidic acid) through a 1-acylglycerol-3-phosphate O-acyltransferase. This compound is then converted into a CPD-diacylglycerol through a CTP phosphatidate cytididyltransferase. CPD-diacylglycerol can be transformed either into an L-1-phosphatidylserine or an L-1-phosphatidylglycerol-phosphate through a phosphatidylserine synthase or a phosphatidylglycerophosphate synthase, respectively. The L-1-phosphatidylserine transforms into L-1-phosphatidylethanolamine through a phosphatidylserine decarboxylase. On the other hand, L-1-phosphatidylglycerol-phosphate gets transformed into an L-1-phosphatidyl-glycerol through a phosphatidylglycerophosphatase. These 2 products combine to produce a cardiolipin and an ethanolamine. The L-1 phosphatidyl-glycerol can also interact with cardiolipin synthase resulting in a glycerol and a cardiolipin.

Pathway: Phospholipid Biosynthesis CL(10:0/16:1(9Z)/10:0/16:1(9Z)) (SMP0560149)